# Biosynthesis of nucleotide sugars - Segatella copri
KEGG pathway pcoi01250
Organism: Segatella copri (Prokaryotes > Bacteria > Bacteroidota > Segatella)
The steps and any description are KEGG's general ones. This genome's genes are matched to them by orthology.
Only part of this genome's gene assignments is listed here.
Class: Pathway map

CMP-KDO biosynthesis, ribulose-5P => CMP-KDO (module M00063, complete in this genome):
Step 1: D-Ribulose 5-phosphate => D-Arabinose 5-phosphate. Reaction R01530.
Step 2: D-Arabinose 5-phosphate => 3-Deoxy-D-manno-octulosonate 8-phosphate. 3-Deoxy-D-manno-octulosonate 8-phosphate + Orthophosphate <=> Phosphoenolpyruvate + D-Arabinose 5-phosphate + H2O (R03254, EC 2.5.1.55). Catalysed by 2-dehydro-3-deoxyphosphooctonate aldolase (KDO 8-P synthase): kdsA (LK433_11865).
Step 3: 3-Deoxy-D-manno-octulosonate 8-phosphate => 3-Deoxy-D-manno-octulosonate. 3-Deoxy-D-manno-octulosonate 8-phosphate + H2O <=> 3-Deoxy-D-manno-octulosonate + Orthophosphate (R03350, EC 3.1.3.45). Catalysed by 3-deoxy-D-manno-octulosonate 8-phosphate phosphatase (KDO 8-P phosphatase): LK433_08545.
Step 4: 3-Deoxy-D-manno-octulosonate => CMP-3-deoxy-D-manno-octulosonate. CTP + 3-Deoxy-D-manno-octulosonate <=> Diphosphate + CMP-3-deoxy-D-manno-octulosonate (R03351, EC 2.7.7.38). Catalysed by 3-deoxy-manno-octulosonate cytidylyltransferase (CMP-KDO synthetase): kdsB (LK433_10215).

dTDP-L-Rha biosynthesis, Glc-1P => dTDP-L-Rha (module M00793, complete in this genome):
Step 1: D-Glucose 1-phosphate => dTDP-glucose. dTTP + D-Glucose 1-phosphate <=> Diphosphate + dTDP-glucose (R02328, EC 2.7.7.24). Catalysed by glucose-1-phosphate thymidylyltransferase: rfbA (LK433_11925).
Step 2: dTDP-glucose => dTDP-4-oxo-6-deoxy-D-glucose. Reaction R06513.
Step 3: dTDP-4-oxo-6-deoxy-D-glucose <=> dTDP-4-dehydro-beta-L-rhamnose (R06514, EC 5.1.3.13). Catalysed by dTDP-4-dehydrorhamnose 3,5-epimerase: rfbC (LK433_09090).
Step 4: dTDP-4-dehydro-beta-L-rhamnose => dTDP-L-rhamnose. dTDP-L-rhamnose + NADP+ <=> dTDP-4-dehydro-beta-L-rhamnose + NADPH + H+ (R02777, EC 1.1.1.133). Catalysed by dTDP-4-dehydrorhamnose reductase: rfbD (LK433_06620).

GDP-L-Fuc biosynthesis, GDP-Man => GDP-L-Fuc (module M01016, complete in this genome):
Step 1: GDP-mannose => GDP-4-dehydro-6-deoxy-D-mannose. GDP-mannose <=> GDP-4-dehydro-6-deoxy-D-mannose + H2O (R00888, EC 4.2.1.47). Catalysed by GDPmannose 4,6-dehydratase: gmd (LK433_06295).
Step 2: GDP-4-dehydro-6-deoxy-D-mannose => GDP-L-fucose. GDP-L-fucose + NADP+ <=> GDP-4-dehydro-6-deoxy-D-mannose + NADPH + H+ (R05692, EC 1.1.1.271). Catalysed by GDP-L-fucose synthase: LK433_06290.

GDP-Man biosynthesis, Fru-6P => GDP-Man (module M01000, complete in this genome):
Step 1: D-Fructose 6-phosphate <=> D-Mannose 6-phosphate. Reaction R00772.
Step 2: D-Mannose 6-phosphate <=> D-Mannose 1-phosphate (R01818, EC 5.4.2.8). Catalysed by phosphomannomutase: glmM (LK433_13710).
Step 3: D-Mannose 1-phosphate => GDP-mannose. GTP + D-Mannose 1-phosphate <=> Diphosphate + GDP-mannose (R00885, EC 2.7.7.13). Catalysed by mannose-1-phosphate guanylyltransferase: LK433_01500.

UDP-MurNAc biosynthesis, Fru-6P => UDP-MurNAc (module M00995, partly present):
Step 1: D-Fructose 6-phosphate => D-Glucosamine 6-phosphate. L-Glutamine + D-Fructose 6-phosphate <=> L-Glutamate + D-Glucosamine 6-phosphate (R00768, EC 2.6.1.16). Catalysed by glutamine---fructose-6-phosphate transaminase (isomerizing): glmS (LK433_07180), glmS (LK433_14305).
Step 2: D-Glucosamine 6-phosphate => alpha-D-Glucosamine 1-phosphate. Reaction R02060.
Step 3: alpha-D-Glucosamine 1-phosphate => N-Acetyl-alpha-D-glucosamine 1-phosphate. Reaction R05332.
Step 4: N-Acetyl-alpha-D-glucosamine 1-phosphate => UDP-N-acetyl-alpha-D-glucosamine. Reaction R00416.
Step 5: UDP-N-acetyl-alpha-D-glucosamine => UDP-N-acetyl-3-(1-carboxyvinyl)-D-glucosamine. Phosphoenolpyruvate + UDP-N-acetyl-alpha-D-glucosamine <=> UDP-N-acetyl-3-(1-carboxyvinyl)-D-glucosamine + Orthophosphate (R00660, EC 2.5.1.7). Catalysed by UDP-N-acetylglucosamine 1-carboxyvinyltransferase: murA (LK433_03425).
Step 6: UDP-N-acetyl-3-(1-carboxyvinyl)-D-glucosamine => UDP-N-acetylmuramate. UDP-N-acetylmuramate + NAD+ <=> UDP-N-acetyl-3-(1-carboxyvinyl)-D-glucosamine + NADH + H+ (R03191, EC 1.3.1.98). Catalysed by UDP-N-acetylmuramate dehydrogenase: murB (LK433_11010). Alternatively: UDP-N-acetylmuramate + NADP+ <=> UDP-N-acetyl-3-(1-carboxyvinyl)-D-glucosamine + NADPH + H+ (R03192, EC 1.3.1.98). Catalysed by UDP-N-acetylmuramate dehydrogenase: murB.

Further reactions:
- UDP-N-acetyl-alpha-D-glucosamine => UDP-2-acetamido-2,6-dideoxy-beta-L-arabino-hexos-4-ulose. UDP-N-acetyl-alpha-D-glucosamine <=> UDP-2-acetamido-2,6-dideoxy-beta-L-arabino-hexos-4-ulose + H2O (R09697, EC 4.2.1.115). Catalysed by UDP-N-acetylglucosamine 4,6-dehydratase: LK433_14500.
- Sedoheptulose 7-phosphate <=> D-glycero-beta-D-manno-Heptose 7-phosphate (R05645, EC 5.3.1.28). Catalysed by D-sedoheptulose 7-phosphate isomerase: LK433_04720.
- Sedoheptulose 7-phosphate <=> D-glycero-alpha-D-manno-Heptose 7-phosphate (R09769, EC 5.3.1.28). Catalysed by D-sedoheptulose 7-phosphate isomerase: LK433_04720.
- alpha-D-Galactose => alpha-D-Galactose 1-phosphate. ATP + alpha-D-Galactose <=> ADP + alpha-D-Galactose 1-phosphate (R01092, EC 2.7.1.6). Catalysed by galactokinase: galK (LK433_10505).
- UDP-glucose <=> UDP-alpha-D-galactose (R00291, EC 5.1.3.2). Catalysed by UDP-glucose 4-epimerase: galE (LK433_08745).
- D-Fructose => D-Fructose 6-phosphate. ATP + D-Fructose <=> ADP + D-Fructose 6-phosphate (R00760, EC 2.7.1.4). Catalysed by fructokinase: LK433_13845.

Modules complete in this genome:
- CMP-KDO biosynthesis, ribulose-5P => CMP-KDO (M00063)
- dTDP-L-Rha biosynthesis, Glc-1P => dTDP-L-Rha (M00793)
- GDP-L-Fuc biosynthesis, GDP-Man => GDP-L-Fuc (M01016)
- GDP-Man biosynthesis, Fru-6P => GDP-Man (M01000)
